One subsystem of 1302.83 (emmamglass/PATHGENN), a genome-scale metabolic model of Streptococcus gordonii: 3 reactions and 7 genes.
The model file names no subsystems; reactions are grouped by the subsystem or pathway that their identifiers have in BiGG, VMH, KEGG or MetaCyc, so a group may be only a fragment of its pathway.
Gene identifiers with a prefix, such as spet:CEP67_09565, appear to be sequence matches in KEGG and can belong to other species.

1. Phosphoglycolate Phosphatase, Glyoxysomal, EC 3.1.3.18
   2-Phosphoglycolate + H2O => Glycolate + Phosphate  (cytosol)
   Genes: spet:CEP67_09565 or tdf:H9L22_16180 or stc:str0217 or sgo:SGO_1988

2. Formyltetrahydrofolate Hydrolase, EC 3.5.1.10
   H2O + 10-Formyltetrahydrofolate <=> Formate + H+ + Tetrahydrofolate  (cytosol)
   Genes: hdl:HALDL1_14705

3. Aminomethyltransferase, EC 1.4.4.2, 1.8.1.4, 2.1.2.10
   Glycine + NAD + Tetrahydrofolate <=> 5-10-Methylenetetrahydrofolate + NADH + CO2 + NH3  (cytosol)
   Genes: bdq:CIK05_04840 or sgo:SGO_1130

Genes: spet:CEP67_09565, tdf:H9L22_16180, stc:str0217, sgo:SGO_1988, bdq:CIK05_04840, sgo:SGO_1130, hdl:HALDL1_14705

Subsystem: Glyoxylate and dicarboxylate metabolism